Path2Models BMID000000141250: Sesquiterpenoid and triterpenoid biosynthesis
Organism: Mycobacterium sp. (strain JLS)
1 reaction.
The model assigns no subsystems; reactions are grouped by the KEGG pathway of their KEGG reaction, so a group may be only a fragment of its pathway. Arrows are two-way because the pipeline did not curate directions.

1. 2-trans,6-trans-farnesol:NADP+ 1-oxidoreductase (MNXR7098_i), EC 1.1.1.216
   H(+) + (2E,6E)-farnesal + NADPH <=> (2E,6E)-farnesol + NADP(+)  (intracellular)
   KEGG R03264